One subsystem of TorientalisShintoku (maureencarey/paradigm), a genome-scale metabolic model of an organism or community that the file does not name: 6 reactions and 1 gene.
The model file names no subsystems; reactions are grouped by the subsystem or pathway that their identifiers have in BiGG, VMH, KEGG or MetaCyc, so a group may be only a fragment of its pathway.

1. Fatty acyl CoA synthase  n C80CoA   lumped reaction, EC 2.3.1.86
   Acetyl-CoA + 9 H+ + 3 Malonyl CoA C24H33N7O19P3S + 6 Nicotinamide adenine dinucleotide phosphate - reduced → 3 CO2 + 3 Coenzyme A + 3 H2O + 6 Nicotinamide adenine dinucleotide phosphate + Octanoyl-CoA (n-C8:0CoA)  (cytosol)
   Genes: TOT_010000062-t26_1-p1

2. Fatty acyl CoA synthase  n C100CoA, EC 2.3.1.86
   3 H+ + Malonyl CoA C24H33N7O19P3S + 2 Nicotinamide adenine dinucleotide phosphate - reduced + Octanoyl-CoA (n-C8:0CoA) → CO2 + Coenzyme A + Decanoyl-CoA (n-C10:0CoA) + H2O + 2 Nicotinamide adenine dinucleotide phosphate  (cytosol)
   Genes: TOT_010000062-t26_1-p1

3. Fatty acyl CoA synthase  n C120CoA, EC 2.3.1.86
   Decanoyl-CoA (n-C10:0CoA) + 3 H+ + Malonyl CoA C24H33N7O19P3S + 2 Nicotinamide adenine dinucleotide phosphate - reduced → CO2 + Coenzyme A + Dodecanoyl-CoA (n-C12:0CoA) + H2O + 2 Nicotinamide adenine dinucleotide phosphate  (cytosol)
   Genes: TOT_010000062-t26_1-p1

4. Fatty acyl CoA synthase  n C140CoA, EC 2.3.1.86
   Dodecanoyl-CoA (n-C12:0CoA) + 3 H+ + Malonyl CoA C24H33N7O19P3S + 2 Nicotinamide adenine dinucleotide phosphate - reduced → CO2 + Coenzyme A + H2O + 2 Nicotinamide adenine dinucleotide phosphate + Tetradecanoyl-CoA (n-C14:0CoA)  (cytosol)
   Genes: TOT_010000062-t26_1-p1

5. Fatty acyl CoA synthase  n C160CoA, EC 2.3.1.86
   3 H+ + Malonyl CoA C24H33N7O19P3S + 2 Nicotinamide adenine dinucleotide phosphate - reduced + Tetradecanoyl-CoA (n-C14:0CoA) → CO2 + Coenzyme A + H2O + 2 Nicotinamide adenine dinucleotide phosphate + Palmitoyl-CoA (n-C16:0CoA)  (cytosol)
   Genes: TOT_010000062-t26_1-p1

6. Fatty acyl CoA synthase  n C180CoA, EC 2.3.1.86
   3 H+ + Malonyl CoA C24H33N7O19P3S + 2 Nicotinamide adenine dinucleotide phosphate - reduced + Palmitoyl-CoA (n-C16:0CoA) → CO2 + Coenzyme A + H2O + 2 Nicotinamide adenine dinucleotide phosphate + Stearoyl-CoA (n-C18:0CoA)  (cytosol)
   Genes: TOT_010000062-t26_1-p1

Subsystem: Fatty acid elongation